# Biosynthesis of nucleotide sugars - Imperialibacter roseus
KEGG pathway iro01250
Organism: Imperialibacter roseus (Prokaryotes > Bacteria > Bacteroidota > Imperialibacter)
Genes are placed on KEGG's reference pathway by orthology. The organism may not use every step.
Only part of this genome's gene assignments is listed here.
Class: Pathway map

ADP-LDmanHep biosynthesis, sedoheptulose-7P => ADP-LDmanHep (module M00064, complete in this genome)
(1) Sedoheptulose 7-phosphate <=> D-glycero-beta-D-manno-Heptose 7-phosphate (R05645, EC 5.3.1.28). Catalysed by D-sedoheptulose 7-phosphate isomerase: lpcA (RT717_22555).
(2) D-glycero-beta-D-manno-Heptose 7-phosphate => D-glycero-beta-D-manno-Heptose 1,7-bisphosphate. Reaction R05646.
(3) D-glycero-beta-D-manno-Heptose 1,7-bisphosphate => D-glycero-beta-D-manno-Heptose 1-phosphate. Reaction R05647.
(4) D-glycero-beta-D-manno-Heptose 1-phosphate => ADP-D-glycero-beta-D-manno-heptose. ATP + D-glycero-beta-D-manno-Heptose 1-phosphate <=> Diphosphate + ADP-D-glycero-beta-D-manno-heptose (R05644, EC 2.7.7.70). Catalysed by D-glycero-beta-D-manno-heptose 1-phosphate adenylyltransferase: rfaE2 (RT717_27040).
(5) ADP-D-glycero-beta-D-manno-heptose <=> ADP-L-glycero-beta-D-manno-heptose (R05176, EC 5.1.3.20). Catalysed by ADP-L-glycero-D-manno-heptose 6-epimerase: rfaD (RT717_20355).

CMP-KDO biosynthesis, ribulose-5P => CMP-KDO (module M00063, complete in this genome)
(1) D-Ribulose 5-phosphate => D-Arabinose 5-phosphate. Reaction R01530.
(2) D-Arabinose 5-phosphate => 3-Deoxy-D-manno-octulosonate 8-phosphate. 3-Deoxy-D-manno-octulosonate 8-phosphate + Orthophosphate <=> Phosphoenolpyruvate + D-Arabinose 5-phosphate + H2O (R03254, EC 2.5.1.55). Catalysed by 2-dehydro-3-deoxyphosphooctonate aldolase (KDO 8-P synthase): kdsA (RT717_27475).
(3) 3-Deoxy-D-manno-octulosonate 8-phosphate => 3-Deoxy-D-manno-octulosonate. Reaction R03350.
(4) 3-Deoxy-D-manno-octulosonate => CMP-3-deoxy-D-manno-octulosonate. CTP + 3-Deoxy-D-manno-octulosonate <=> Diphosphate + CMP-3-deoxy-D-manno-octulosonate (R03351, EC 2.7.7.38). Catalysed by 3-deoxy-manno-octulosonate cytidylyltransferase (CMP-KDO synthetase): kdsB (RT717_14860).

dTDP-L-Rha biosynthesis, Glc-1P => dTDP-L-Rha (module M00793, complete in this genome)
(1) D-Glucose 1-phosphate => dTDP-glucose. dTTP + D-Glucose 1-phosphate <=> Diphosphate + dTDP-glucose (R02328, EC 2.7.7.24). Catalysed by glucose-1-phosphate thymidylyltransferase: rfbA (RT717_25400).
(2) dTDP-glucose => dTDP-4-oxo-6-deoxy-D-glucose. Reaction R06513.
(3) dTDP-4-oxo-6-deoxy-D-glucose <=> dTDP-4-dehydro-beta-L-rhamnose (R06514, EC 5.1.3.13). Catalysed by dTDP-4-dehydrorhamnose 3,5-epimerase: rfbC (RT717_25405).
(4) dTDP-4-dehydro-beta-L-rhamnose => dTDP-L-rhamnose. Reaction R02777.

UDP-MurNAc biosynthesis, Fru-6P => UDP-MurNAc (module M00995, partly present)
(1) D-Fructose 6-phosphate => D-Glucosamine 6-phosphate. L-Glutamine + D-Fructose 6-phosphate <=> L-Glutamate + D-Glucosamine 6-phosphate (R00768, EC 2.6.1.16). Catalysed by glutamine---fructose-6-phosphate transaminase (isomerizing): glmS (RT717_27010).
(2) D-Glucosamine 6-phosphate => alpha-D-Glucosamine 1-phosphate. Reaction R02060.
(3) alpha-D-Glucosamine 1-phosphate => N-Acetyl-alpha-D-glucosamine 1-phosphate. Reaction R05332.
(4) N-Acetyl-alpha-D-glucosamine 1-phosphate => UDP-N-acetyl-alpha-D-glucosamine. Reaction R00416.
(5) UDP-N-acetyl-alpha-D-glucosamine => UDP-N-acetyl-3-(1-carboxyvinyl)-D-glucosamine. Phosphoenolpyruvate + UDP-N-acetyl-alpha-D-glucosamine <=> UDP-N-acetyl-3-(1-carboxyvinyl)-D-glucosamine + Orthophosphate (R00660, EC 2.5.1.7). Catalysed by UDP-N-acetylglucosamine 1-carboxyvinyltransferase: RT717_20050.
(6) UDP-N-acetyl-3-(1-carboxyvinyl)-D-glucosamine => UDP-N-acetylmuramate. UDP-N-acetylmuramate + NAD+ <=> UDP-N-acetyl-3-(1-carboxyvinyl)-D-glucosamine + NADH + H+ (R03191, EC 1.3.1.98). Catalysed by UDP-N-acetylmuramate dehydrogenase: murB (RT717_13535), murB (RT717_20030). Alternatively: UDP-N-acetylmuramate + NADP+ <=> UDP-N-acetyl-3-(1-carboxyvinyl)-D-glucosamine + NADPH + H+ (R03192, EC 1.3.1.98). Catalysed by UDP-N-acetylmuramate dehydrogenase: murB.

UDP-GalNAcA biosynthesis, UDP-GlcNAc => UDP-GalNAcA (module M01036, partly present)
(1) UDP-N-acetyl-alpha-D-glucosamine => UDP-N-acetyl-2-amino-2-deoxy-D-glucuronate. Reaction R00421.
(2) UDP-N-acetyl-2-amino-2-deoxy-D-glucuronate <=> UDP-N-acetyl-D-galactosaminuronic acid (R08706, EC 5.1.3.45). Catalysed by UDP-N-acetylglucosamine/UDP-N-acetyl-alpha-D-glucosaminouronate 4-epimerase: RT717_20075.
(3) From the substrate of step 1: UDP-N-acetyl-alpha-D-glucosamine <=> UDP-N-acetyl-D-galactosamine (R00418, EC 5.1.3.7). Catalysed by UDP-N-acetylglucosamine/UDP-N-acetyl-alpha-D-glucosaminouronate 4-epimerase: RT717_20075.
(4) UDP-N-acetyl-D-galactosamine => UDP-N-acetyl-D-galactosaminuronic acid. Reaction R06894.

Further reactions
UDP-N-acetyl-alpha-D-glucosamine => UDP-2-acetamido-2,6-dideoxy-beta-L-arabino-hexos-4-ulose. UDP-N-acetyl-alpha-D-glucosamine <=> UDP-2-acetamido-2,6-dideoxy-beta-L-arabino-hexos-4-ulose + H2O (R09697, EC 4.2.1.115). Catalysed by UDP-N-acetylglucosamine 4,6-dehydratase: RT717_21090.
D-Mannose 6-phosphate <=> D-Mannose 1-phosphate (R01818, EC 5.4.2.8). Catalysed by phosphomannomutase: glmM (RT717_23560).
GDP-mannose => GDP-4-dehydro-6-deoxy-D-mannose. GDP-mannose <=> GDP-4-dehydro-6-deoxy-D-mannose + H2O (R00888, EC 4.2.1.47). Catalysed by GDPmannose 4,6-dehydratase: gmd (RT717_24815).
Sedoheptulose 7-phosphate <=> D-glycero-alpha-D-manno-Heptose 7-phosphate (R09769, EC 5.3.1.28). Catalysed by D-sedoheptulose 7-phosphate isomerase: lpcA.
N-Acetylmuramic acid alpha-1-phosphate => UDP-N-acetylmuramate. N-Acetylmuramic acid alpha-1-phosphate + UTP <=> UDP-N-acetylmuramate + Diphosphate (R11025, EC 2.7.7.99). Catalysed by N-acetyl-alpha-D-muramate 1-phosphate uridylyltransferase: RT717_21085.
alpha-D-Glucose 6-phosphate => D-Glucose 1-phosphate. D-Glucose 1-phosphate <=> alpha-D-Glucose 6-phosphate (R00959, EC 5.4.2.2). Catalysed by phosphoglucomutase: RT717_06440.
UDP-glucose => UDP-glucuronate. UDP-glucose + H2O + 2 NAD+ <=> UDP-glucuronate + 2 NADH + 2 H+ (R00286, EC 1.1.1.22). Catalysed by UDPglucose 6-dehydrogenase: RT717_26705.
alpha-D-Galactose => alpha-D-Galactose 1-phosphate. ATP + alpha-D-Galactose <=> ADP + alpha-D-Galactose 1-phosphate (R01092, EC 2.7.1.6). Catalysed by galactokinase: galK (RT717_17405).
UDP-glucose <=> UDP-alpha-D-galactose (R00291, EC 5.1.3.2). Catalysed by UDP-glucose 4-epimerase: RT717_24765.
alpha-D-Glucose 6-phosphate <=> D-Fructose 6-phosphate (R13199, EC 5.3.1.9). Catalysed by glucose-6-phosphate isomerase: pgi (RT717_06365).

Modules complete in this genome
CMP-KDO biosynthesis, ribulose-5P => CMP-KDO (M00063)
ADP-LDmanHep biosynthesis, sedoheptulose-7P => ADP-LDmanHep (M00064)
dTDP-L-Rha biosynthesis, Glc-1P => dTDP-L-Rha (M00793)
UDP-GlcA/GalA biosynthesis, UDP-Glc => UDP-GlcA => UDP-GalA (M00999)
GDP-Man biosynthesis, Fru-6P => GDP-Man (M01000)
